One subsystem of Path2Models BMID000000140334, a genome-scale metabolic model of Gluconacetobacter xylinus (strain NBRC 3288 / BCRC 11682 / LMG 1693): 15 reactions and 10 genes.
The model assigns no subsystems; reactions are grouped by the KEGG pathway of their KEGG reaction, so a group may be only a fragment of its pathway. Arrows are two-way because the pipeline did not curate directions.

reaction | equation | compartment | EC | gene rule | PMID
Pyridoxamine-5'-phosphate:oxygen oxidoreductase (deaminating) | H2O + pyridoxamine 5'-phosphate(1-) + dioxygen <-> NH4(+) + pyridoxal 5'-phosphate + hydrogen peroxide | intracellular | 1.4.3.5 | GLX_06180 or MetaCyc_GHBT_628_MONOMER | -
Pyridoxamine:oxygen oxidoreductase (deaminating) | H2O + dioxygen + pyridoxaminium(1+) <-> NH4(+) + hydrogen peroxide + pyridoxal | intracellular | 1.4.3.5 | GLX_06180 | -
Pyridoxine:oxygen oxidoreductase (deaminating) | dioxygen + pyridoxine <-> hydrogen peroxide + pyridoxal | intracellular | 1.1.3.12, 1.4.3.5 | GLX_06180 | -
Pyridoxine:NADP+ 4-oxidoreductase | H(+) + pyridoxal + NADPH <-> pyridoxine + NADP(+) | intracellular | 1.1.1.65 | GLX_06180 | -
ATP:pyridoxine 5'-phosphotransferase | H(+) + pyridoxine 5'-phosphate(2-) + ADP <-> ATP + pyridoxine | intracellular | 2.7.1.-, 2.7.1.35 | - | -
ATP:pyridoxal 5'-phosphotransferase | H(+) + pyridoxal 5'-phosphate + ADP <-> ATP + pyridoxal | intracellular | 2.7.1.35 | - | -
Pyridoxine 5-phosphate:oxygen oxidoreductase | dioxygen + pyridoxine 5'-phosphate(2-) <-> pyridoxal 5'-phosphate + hydrogen peroxide | intracellular | 1.4.3.5 | GLX_06180 or MetaCyc_GHBT_628_MONOMER | -
pyridoxine 5'-phosphate synthase | H(+) + 2 H2O + pyridoxine 5'-phosphate(2-) + phosphate <-> 3-ammonio-2-oxopropyl phosphate(1-) + 1-deoxy-D-xylulose 5-phosphate(2-) | intracellular | 2.6.99.2 | GLX_19140 or MetaCyc_GHBT_1965_MONOMER | -
R07406 | 2 H(+) + (2S)-2-amino-3-oxo-4-(phosphonatooxy)butanoate <-> 3-ammonio-2-oxopropyl phosphate(1-) + CO(2) | intracellular | 1.1.1.262 | - | -
ATP:pyridoxal 5'-phosphotransferase | H(+) + pyridoxamine 5'-phosphate(1-) + ADP <-> ATP + pyridoxaminium(1+) | intracellular | 2.7.1.35 | - | -
O-Phospho-4-hydroxy-L-threonine phospho-lyase (adding water) | H2O + 4-(phosphonooxy)-L-threonine <-> 4-hydroxy-L-threonine + phosphate | intracellular | 4.2.3.1 | GLX_26260 | -
NAD-dependent threonine 4-phosphate dehydrogenase | 2 H(+) + NADH(2-) + (2S)-2-amino-3-oxo-4-(phosphonatooxy)butanoate <-> 4-(phosphonooxy)-L-threonine + NAD(+) | intracellular | 1.1.1.262 | GLX_19150 | -
4-phospho-D-erythronate:NAD+ 2-oxidoreductase | H(+) + NADH(2-) + (R)-3-hydroxy-2-oxo-4-(phosphonatoooxy)butanoate <-> 4-O-phosphonato-D-erythronate(3-) + NAD(+) | intracellular | 1.1.1.290 | MetaCyc_GHBT_550_MONOMER | -
D-erythrose 4-phosphate:NAD+ oxidoreductase | H2O + D-erythrose 4-phosphate(2-) + NAD(+) <-> 2 H(+) + NADH(2-) + 4-O-phosphonato-D-erythronate(3-) | intracellular | 1.2.1.72 | MetaCyc_GHBT_2529_MONOMER | -
O-Phospho-4-hydroxy-L-threonine:2-oxoglutarate aminotransferase | 2-oxoglutarate + 4-(phosphonooxy)-L-threonine <-> (R)-3-hydroxy-2-oxo-4-(phosphonatoooxy)butanoate + L-glutamate | intracellular | 2.6.1.52 | GLX_24980 or MetaCyc_GHBT_2564_MONOMER | -

Genes: GLX_06180, MetaCyc_GHBT_628_MONOMER, GLX_26260, GLX_19150, GLX_24980, MetaCyc_GHBT_2564_MONOMER, GLX_19140, MetaCyc_GHBT_1965_MONOMER, MetaCyc_GHBT_550_MONOMER, MetaCyc_GHBT_2529_MONOMER

Subsystem: Vitamin B6 metabolism